One subsystem of Path2Models BMID000000140268, a genome-scale metabolic model of Salmonella enterica subsp. enterica serovar Typhi str. Ty2: 4 reactions and 4 genes.
The model assigns no subsystems; reactions are grouped by the KEGG pathway of their KEGG reaction, so a group may be only a fragment of its pathway. Arrows are two-way because the pipeline did not curate directions.

reaction | equation | compartment | EC | gene rule | PMID
3-methylcrotonyl-CoA:acetyl-CoA C-acyltransferase | CoA + 5-methyl-3-oxo-4-hexenoyl-CoA <-> acetyl-CoA(4-) + 3-methylbut-2-enoyl-CoA | intracellular | 2.3.1.16 | t0475 or t3316 | -
7-methyl-3-oxo-6-octenoyl-CoA:acetyl-CoA C-acyltransferase | CoA + 7-methyl-3-oxooct-6-enoyl-CoA OK <-> acetyl-CoA(4-) + 5-methylhex-4-enoyl-CoA | intracellular | 2.3.1.-, 2.3.1.16 | t0475 or t3316 | -
3-hydroxy-5-methylhex-4-enoyl-CoA:NAD+ oxidoreductase | H(+) + NADH(2-) + 5-methyl-3-oxo-4-hexenoyl-CoA <-> 3-hydroxy-5-methylhex-4-enoyl-CoA + NAD(+) | intracellular | 1.1.1.35 | t0476 or t3315 | -
3-hydroxy-5-methylhex-4-enoyl-CoA hydro-lyase | H2O + (2E)-5-methylhexa-2,4-dienoyl-CoA <-> 3-hydroxy-5-methylhex-4-enoyl-CoA | intracellular | 4.2.1.-, 4.2.1.17 | t0476 or t3315 | -

Subsystem: Geraniol degradation